Nucleotide Salvage Pathway in an organism or community that the file does not name
Subsystem of GCF_022693485.1 (pascalaldo/bigg_models_data), a genome-scale metabolic model of an organism or community that the file does not name. It holds 89 reactions and 81 genes.
The model file names no subsystems; reactions are grouped by the subsystem or pathway that their identifiers have in BiGG, VMH, KEGG or MetaCyc, so a group may be only a fragment of its pathway.

1. Adenylate kinase (ADK1), EC 2.7.4.3
   AMP + ATP ⇌ 2 ADP  (cytosol)
   Genes: CLOINNGCF_022693485_00925

2. Adentylate kinase (GTP) (ADK3), EC 2.7.4.10, 2.7.4.4
   AMP + GTP ⇌ ADP + GDP  (cytosol)
   Genes: CLOINNGCF_022693485_00925

3. Adenylate cyclase (ADNCYC), EC 4.6.1.1
   ATP → CAMP + Diphosphate  (cytosol)
   Genes: CLOINNGCF_022693485_11940 or CLOINNGCF_022693485_14340

4. 3',5'-cyclic-nucleotide phosphodiesterase (PDE1), EC 3.1.4.17, 3.1.4.53
   CAMP + H2O → AMP + H+  (cytosol)
   Genes: CLOINNGCF_022693485_05190 or CLOINNGCF_022693485_16170

5. ADPribose diphosphatase (ADPRDP), EC 3.6.1.13
   ADPribose + H2O → AMP + 2 H+ + Alpha-D-Ribose 5-phosphate  (cytosol)
   Genes: CLOINNGCF_022693485_02205 or CLOINNGCF_022693485_13265

6. ATP amine hydrolysis (spontaneous) (ATPHs), EC 3.5.4.17, 3.5.4.18
   ATP + H2O + H+ → ITP + Ammonium  (cytosol)
   Genes: none (spontaneous)

7. Adentylate kinase (ITP) (ADK4)
   AMP + ITP ⇌ ADP + IDP  (cytosol)
   Genes: CLOINNGCF_022693485_00925

8. Nucleoside triphosphate pyrophosphorylase (itp) (NTPP9), EC 3.6.1.-, 3.6.1.8, 3.6.1.9
   H2O + ITP → H+ + IMP + Diphosphate  (cytosol)
   Genes: CLOINNGCF_022693485_11910 or CLOINNGCF_022693485_13065

9. 5'-nucleotidase (IMP) (NTD11), EC 3.1.3.5, 3.1.3.99
   H2O + IMP → Inosine + Phosphate  (cytosol)
   Genes: CLOINNGCF_022693485_06465

10. Inosine hydrolase (INSH), EC 3.2.2.1, 3.2.2.2, 3.2.2.8
   H2O + Inosine → Hypoxanthine + D-Ribose  (cytosol)
   Genes: CLOINNGCF_022693485_21680

11. Hypoxanthine dehydrogenase (HXAND), EC 1.17.1.4
   H2O + Hypoxanthine + NAD+ → H+ + NADH + Xanthine  (cytosol)
   Genes: (CLOINNGCF_022693485_18715 and CLOINNGCF_022693485_18720) or (CLOINNGCF_022693485_18715 and CLOINNGCF_022693485_18720 and CLOINNGCF_022693485_18725)

12. Purine-nucleoside phosphorylase (Xanthosine) (PUNP7), EC 2.4.2.-, 2.4.2.1
   Phosphate + Xanthosine ⇌ Alpha-D-Ribose 1-phosphate + Xanthine  (cytosol)
   Genes: CLOINNGCF_022693485_03840 or CLOINNGCF_022693485_11030

13. Purine-nucleoside phosphorylase (Adenosine) (PUNP1), EC 2.4.2.1
   Adenosine + Phosphate ⇌ Adenine + Alpha-D-Ribose 1-phosphate  (cytosol)
   Genes: CLOINNGCF_022693485_03840 or CLOINNGCF_022693485_11030 or CLOINNGCF_022693485_21860

14. Adenine deaminase (ADD), EC 3.5.4.2
   Adenine + H2O + H+ → Hypoxanthine + Ammonium  (cytosol)
   Genes: CLOINNGCF_022693485_03555 or CLOINNGCF_022693485_09745

15. Hypoxanthine phosphoribosyltransferase (Hypoxanthine) (HXPRT), EC 2.4.2.8
   Hypoxanthine + 5-Phospho-alpha-D-ribose 1-diphosphate → IMP + Diphosphate  (cytosol)
   Genes: CLOINNGCF_022693485_15750

16. Purine-nucleoside phosphorylase (Inosine) (PUNP5), EC 2.4.2.1, 2.4.2.15
   Inosine + Phosphate ⇌ Hypoxanthine + Alpha-D-Ribose 1-phosphate  (cytosol)
   Genes: CLOINNGCF_022693485_03840 or CLOINNGCF_022693485_11030

17. Purine-nucleoside phosphorylase (Deoxyinosine) (PUNP6), EC 2.4.2.1, 2.4.2.4
   Deoxyinosine + Phosphate ⇌ 2-Deoxy-D-ribose 1-phosphate + Hypoxanthine  (cytosol)
   Genes: CLOINNGCF_022693485_03840 or CLOINNGCF_022693485_11030

18. Deoxyuridine phosphorylase (DURIPP), EC 2.4.2.1, 2.4.2.2, 2.4.2.3, 2.4.2.4
   Deoxyuridine + Phosphate ⇌ 2-Deoxy-D-ribose 1-phosphate + Uracil  (cytosol)
   Genes: CLOINNGCF_022693485_03840 or CLOINNGCF_022693485_06710

19. Purine-nucleoside phosphorylase (Deoxyadenosine) (PUNP2), EC 2.4.2.1
   Deoxyadenosine + Phosphate ⇌ 2-Deoxy-D-ribose 1-phosphate + Adenine  (cytosol)
   Genes: CLOINNGCF_022693485_03840 or CLOINNGCF_022693485_11030

20. Purine-nucleoside phosphorylase (Deoxyguanosine) (PUNP4), EC 2.4.2.1, 2.4.2.4
   Deoxyguanosine + Phosphate ⇌ 2-Deoxy-D-ribose 1-phosphate + Guanine  (cytosol)
   Genes: CLOINNGCF_022693485_03840 or CLOINNGCF_022693485_11030

21. Thymidine phosphorylase (TMDPP), EC 2.4.2.2, 2.4.2.4
   Phosphate + Thymidine ⇌ 2-Deoxy-D-ribose 1-phosphate + Thymine  (cytosol)
   Genes: CLOINNGCF_022693485_06710

22. Guanine deaminase (GUAD), EC 3.5.4.3
   Guanine + H2O + H+ → Ammonium + Xanthine  (cytosol)
   Genes: CLOINNGCF_022693485_21490

23. Xanthine phosphoribosyltransferase (XPPT), EC 2.4.2.22, 2.4.2.8
   5-Phospho-alpha-D-ribose 1-diphosphate + Xanthine → Diphosphate + Xanthosine 5'-phosphate  (cytosol)
   Genes: CLOINNGCF_022693485_10355

24. Guanine phosphoribosyltransferase (GUAPRT), EC 2.4.2.22, 2.4.2.7, 2.4.2.8
   Guanine + 5-Phospho-alpha-D-ribose 1-diphosphate → GMP + Diphosphate  (cytosol)
   Genes: CLOINNGCF_022693485_15750

25. Guanylate kinase (GMP:ATP) (GK1), EC 2.7.4.8
   ATP + GMP ⇌ ADP + GDP  (cytosol)
   Genes: CLOINNGCF_022693485_12665

26. Purine-nucleoside phosphorylase (Guanosine) (PUNP3), EC 2.4.2.1, 2.4.2.15
   Guanosine + Phosphate ⇌ Guanine + Alpha-D-Ribose 1-phosphate  (cytosol)
   Genes: CLOINNGCF_022693485_03840 or CLOINNGCF_022693485_11030

27. Pyrimidine-nucleoside phosphorylase (uracil) (PYNP2r), EC 2.4.2.2, 2.4.2.3
   Phosphate + Uridine ⇌ Alpha-D-Ribose 1-phosphate + Uracil  (cytosol)
   Genes: CLOINNGCF_022693485_06710 or CLOINNGCF_022693485_22855

28. Uracil phosphoribosyltransferase (UPPRT), EC 2.4.2.9
   5-Phospho-alpha-D-ribose 1-diphosphate + Uracil → Diphosphate + UMP  (cytosol)
   Genes: CLOINNGCF_022693485_09515 or CLOINNGCF_022693485_10895

29. 5'-nucleotidase (UMP) (NTD2), EC 3.1.3.5
   H2O + UMP → Phosphate + Uridine  (cytosol)
   Genes: CLOINNGCF_022693485_10810

30. Uridine kinase  ATPUridine (URIK1), EC 2.7.1.213, 2.7.1.48
   ATP + Uridine → ADP + H+ + UMP  (cytosol)
   Genes: CLOINNGCF_022693485_03260 or CLOINNGCF_022693485_11845

31. UMP kinase (UMPK), EC 2.7.4.14, 2.7.4.22, 2.7.4.4
   ATP + UMP ⇌ ADP + UDP  (cytosol)
   Genes: CLOINNGCF_022693485_06290 or CLOINNGCF_022693485_06925

32. Uridine kinase (GTP:Uridine) (URIK2), EC 2.7.1.48
   GTP + Uridine → GDP + H+ + UMP  (cytosol)
   Genes: CLOINNGCF_022693485_03260 or CLOINNGCF_022693485_11845

33. Adenine phosphoribosyltransferase (ADPT), EC 2.4.2.7, 2.4.2.8
   Adenine + 5-Phospho-alpha-D-ribose 1-diphosphate → AMP + Diphosphate  (cytosol)
   Genes: CLOINNGCF_022693485_03070

34. Cytidine deaminase (CYTD), EC 3.5.4.5
   Cytidine + H2O + H+ → Ammonium + Uridine  (cytosol)
   Genes: CLOINNGCF_022693485_06160 or CLOINNGCF_022693485_17610

35. ATP:cytidine 5'-phosphotransferase (CYTDK1), EC 2.7.1.213, 2.7.1.48
   ATP + Cytidine → ADP + CMP + H+  (cytosol)
   Genes: CLOINNGCF_022693485_03260 or CLOINNGCF_022693485_11845

36. Cytidine kinase (GTP) (CYTDK2), EC 2.7.1.213, 2.7.1.48
   Cytidine + GTP → CMP + GDP + H+  (cytosol)
   Genes: CLOINNGCF_022693485_03260 or CLOINNGCF_022693485_11845

37. Cytidylate kinase (CMP) (CYTK1), EC 2.7.4.14, 2.7.4.25
   ATP + CMP ⇌ ADP + CDP  (cytosol)
   Genes: CLOINNGCF_022693485_06290

38. Nucleoside-diphosphate kinase (ATP:CDP) (NDPK3), EC 2.7.4.6
   ATP + CDP ⇌ ADP + CTP  (cytosol)
   Genes: CLOINNGCF_022693485_08120

39. Nucleoside triphosphate pyrophosphorylase (ctp) (NTPP4), EC 3.6.1.65, 3.6.1.8, 3.6.1.9
   CTP + H2O → CMP + H+ + Diphosphate  (cytosol)
   Genes: CLOINNGCF_022693485_16180

40. Ribonucleoside triphosphate reductase  CTP (RNTR3), EC 1.17.4.2
   CTP + Reduced thioredoxin → DCTP + H2O + Oxidized thioredoxin  (cytosol)
   Genes: CLOINNGCF_022693485_02465 or CLOINNGCF_022693485_06810 or CLOINNGCF_022693485_14240

41. DCTP deaminase (DCTPD), EC 3.5.4.13
   DCTP + H2O + H+ → DUTP + Ammonium  (cytosol)
   Genes: CLOINNGCF_022693485_10790

42. DUTP diphosphatase (DUTPDP), EC 3.6.1.-, 3.6.1.23, 3.6.1.9
   DUTP + H2O → DUMP + H+ + Diphosphate  (cytosol)
   Genes: CLOINNGCF_022693485_07795

43. 5'-nucleotidase (dUMP) (NTD1), EC 3.1.3.5, 3.1.3.89
   DUMP + H2O → Deoxyuridine + Phosphate  (cytosol)
   Genes: CLOINNGCF_022693485_10810

44. Deoxyuridine kinase (ATP:Deoxyuridine) (DURIK1), EC 2.7.1.145, 2.7.1.21
   ATP + Deoxyuridine → ADP + DUMP + H+  (cytosol)
   Genes: CLOINNGCF_022693485_18215

45. Uridylate kinase (dUMP) (URIDK2r), EC 2.7.4.13, 2.7.4.4, 2.7.4.9
   ATP + DUMP ⇌ ADP + DUDP  (cytosol)
   Genes: CLOINNGCF_022693485_06290 or CLOINNGCF_022693485_06925 or CLOINNGCF_022693485_18835

46. Nucleoside-diphosphate kinase (ATP:dUDP) (NDPK6), EC 2.7.4.6
   ATP + DUDP ⇌ ADP + DUTP  (cytosol)
   Genes: CLOINNGCF_022693485_08120

47. Nucleoside-diphosphate kinase (ATP:dCDP) (NDPK7), EC 2.7.4.6
   ATP + DCDP ⇌ ADP + DCTP  (cytosol)
   Genes: CLOINNGCF_022693485_08120

48. Nucleoside triphosphate pyrophosphorylase (dctp) (NTPP3), EC 3.6.1.12, 3.6.1.65, 3.6.1.9
   DCTP + H2O → DCMP + H+ + Diphosphate  (cytosol)
   Genes: CLOINNGCF_022693485_16180 or CLOINNGCF_022693485_18095

49. Cytidylate kinase (dCMP) (CYTK2), EC 2.7.4.13, 2.7.4.14, 2.7.4.25
   ATP + DCMP ⇌ ADP + DCDP  (cytosol)
   Genes: CLOINNGCF_022693485_06290

50. Pyruvate kinase(4) (PYK4), EC 2.7.1.40
   CDP + H+ + Phosphoenolpyruvate → CTP + Pyruvate  (cytosol)
   Genes: CLOINNGCF_022693485_12900

51. Ribonucleoside-diphosphate reductase (CDP) (RNDR3), EC 1.17.4.1
   CDP + Reduced thioredoxin → DCDP + H2O + Oxidized thioredoxin  (cytosol)
   Genes: CLOINNGCF_022693485_01175 or CLOINNGCF_022693485_02355 or CLOINNGCF_022693485_03455 or CLOINNGCF_022693485_06810 or CLOINNGCF_022693485_20155 or (CLOINNGCF_022693485_20145 and CLOINNGCF_022693485_20150)

52. Deoxycytidine deaminase (DCYTD), EC 3.5.4.5
   Deoxycytidine + H2O + H+ → Deoxyuridine + Ammonium  (cytosol)
   Genes: CLOINNGCF_022693485_06160 or CLOINNGCF_022693485_10790

53. Deoxyguanylate kinase (dGMP:ATP) (DGK1), EC 2.7.4.12, 2.7.4.13, 2.7.4.8
   ATP + DGMP ⇌ ADP + DGDP  (cytosol)
   Genes: CLOINNGCF_022693485_12665

54. Nucleoside-diphosphate kinase (ATP:dGDP) (NDPK5), EC 2.7.4.6
   ATP + DGDP ⇌ ADP + DGTP  (cytosol)
   Genes: CLOINNGCF_022693485_08120

55. Nucleoside triphosphate tripolyhydrolase (NTPTP1), EC 3.1.5.1
   DGTP + H2O → Deoxyguanosine + Inorganic triphosphate  (cytosol)
   Genes: CLOINNGCF_022693485_04245

56. Diguanylate cyclase (DGUNC)
   2 GTP → Cyclic diguanosine monophosphate + 2 Diphosphate  (cytosol)
   Genes: CLOINNGCF_022693485_05195 or CLOINNGCF_022693485_05790 or CLOINNGCF_022693485_07785 or CLOINNGCF_022693485_09050 or CLOINNGCF_022693485_10575 or CLOINNGCF_022693485_10675 or CLOINNGCF_022693485_10930 or CLOINNGCF_022693485_12035 or CLOINNGCF_022693485_12070 or CLOINNGCF_022693485_12425 or CLOINNGCF_022693485_13140 or CLOINNGCF_022693485_13590 or CLOINNGCF_022693485_15145 or CLOINNGCF_022693485_19395 or CLOINNGCF_022693485_21295

57. GTP amine hydrolysis (spontaneous) (GTPHs)
   GTP + H2O + H+ → Ammonium + XTP  (cytosol)
   Genes: none (spontaneous)

58. Nucleoside triphosphate pyrophosphorylase (xtp) (NTPP11), EC 3.6.1.-, 3.6.1.66
   H2O + XTP → H+ + Diphosphate + Xanthosine 5'-phosphate  (cytosol)
   Genes: CLOINNGCF_022693485_11910 or CLOINNGCF_022693485_13065

59. Guanylate cyclase (GUACYC), EC 4.6.1.1, 4.6.1.2
   GTP → 3',5'-Cyclic GMP + Diphosphate  (cytosol)
   Genes: CLOINNGCF_022693485_05790 or CLOINNGCF_022693485_09310 or CLOINNGCF_022693485_10675 or CLOINNGCF_022693485_11940 or CLOINNGCF_022693485_20780 or CLOINNGCF_022693485_21295

60. 3',5'-cyclic-nucleotide phosphodiesterase (PDE4), EC 3.1.4.17, 3.1.4.35
   3',5'-Cyclic GMP + H2O → GMP + H+  (cytosol)
   Genes: CLOINNGCF_022693485_02295 or CLOINNGCF_022693485_05190 or CLOINNGCF_022693485_05195 or CLOINNGCF_022693485_10675 or CLOINNGCF_022693485_16170

61. Linear diguanylate phosphodiesterase (LDGUNPD)
   5-Phosphoguanylyl(3->5)guanosine + H2O → 2 GMP + H+  (cytosol)
   Genes: CLOINNGCF_022693485_15955

62. Nucleoside-diphosphate kinase (ATP:GDP) (NDPK1), EC 2.7.4.6
   ATP + GDP ⇌ ADP + GTP  (cytosol)
   Genes: CLOINNGCF_022693485_08120

63. Nucleoside-diphosphate kinase (ATP:UDP) (NDPK2), EC 2.7.4.6
   ATP + UDP ⇌ ADP + UTP  (cytosol)
   Genes: CLOINNGCF_022693485_08120

64. Nucleoside triphosphate pyrophosphorylase (utp) (NTPP8), EC 3.6.1.8, 3.6.1.9
   H2O + UTP → H+ + Diphosphate + UMP  (cytosol)
   Genes: CLOINNGCF_022693485_00750

65. Ribonucleoside triphosphate reductase  UTP (RNTR4), EC 1.17.4.2
   Reduced thioredoxin + UTP → DUTP + H2O + Oxidized thioredoxin  (cytosol)
   Genes: CLOINNGCF_022693485_02465 or CLOINNGCF_022693485_06810 or CLOINNGCF_022693485_14240

66. Nicotinate-nucleotide adenylyltransferase (NNATr), EC 2.7.7.1, 2.7.7.18
   ATP + H+ + Nicotinate D-ribonucleotide ⇌ Deamino-NAD+ + Diphosphate  (cytosol)
   Genes: CLOINNGCF_022693485_07240

67. 5'-nucleotidase (AMP) (NTD7), EC 3.1.3.5
   AMP + H2O → Adenosine + Phosphate  (cytosol)
   Genes: CLOINNGCF_022693485_06465

68. Adenosine kinase (ADNK1), EC 2.7.1.20, 2.7.1.74
   Adenosine + ATP → ADP + AMP + H+  (cytosol)
   Genes: CLOINNGCF_022693485_00925

69. Nucleoside-triphosphatase (GTP) (NTP3), EC 3.6.1.15, 3.6.1.5, 3.6.5.1, 3.6.5.2, 3.6.5.3, 3.6.5.4, 3.6.5.5, 3.6.5.6
   GTP + H2O → GDP + H+ + Phosphate  (cytosol)
   Genes: CLOINNGCF_022693485_02990 or CLOINNGCF_022693485_04900 or CLOINNGCF_022693485_09975 or CLOINNGCF_022693485_20525 or (CLOINNGCF_022693485_04240 and CLOINNGCF_022693485_20525 and CLOINNGCF_022693485_20530)

70. Pyruvate kinase(2) (PYK2), EC 2.7.1.40
   H+ + Phosphoenolpyruvate + UDP → Pyruvate + UTP  (cytosol)
   Genes: CLOINNGCF_022693485_12900

71. Pyruvate kinase(3) (PYK3), EC 2.7.1.40
   GDP + H+ + Phosphoenolpyruvate → GTP + Pyruvate  (cytosol)
   Genes: CLOINNGCF_022693485_12900

72. Ribonucleoside-diphosphate reductase (ADP) (RNDR1), EC 1.17.4.1
   ADP + Reduced thioredoxin → DADP + H2O + Oxidized thioredoxin  (cytosol)
   Genes: CLOINNGCF_022693485_01175 or CLOINNGCF_022693485_02355 or CLOINNGCF_022693485_03455 or CLOINNGCF_022693485_06810 or CLOINNGCF_022693485_20155 or (CLOINNGCF_022693485_20145 and CLOINNGCF_022693485_20150)

73. Deoxyadenylate kinase (DADK), EC 2.7.4.11, 2.7.4.13, 2.7.4.3
   ATP + DAMP ⇌ ADP + DADP  (cytosol)
   Genes: CLOINNGCF_022693485_00925

74. Nucleoside-diphosphate kinase (ATP:dADP) (NDPK8), EC 2.7.4.6
   ATP + DADP ⇌ ADP + DATP  (cytosol)
   Genes: CLOINNGCF_022693485_08120

75. DATP amine hydrolysis (spontaneous) (DATPHs)
   DATP + H2O + H+ → DITP(4-) + Ammonium  (cytosol)
   Genes: none (spontaneous)

76. Nucleoside-triphosphatase (dITP) (NTP11)
   DITP(4-) + H2O → DIDP; 2'-deoxyinosine-5'-diphosphate(3-) + H+ + Phosphate  (cytosol)
   Genes: CLOINNGCF_022693485_13065

77. Nucleoside triphosphate pyrophosphorylase (ditp) (NTPP10), EC 3.6.1.-, 3.6.1.66
   DITP(4-) + H2O → DIMP C10H12N4O7P + H+ + Diphosphate  (cytosol)
   Genes: CLOINNGCF_022693485_11910 or CLOINNGCF_022693485_13065

78. 5'-nucleotidase (dIMP) (NTD12)
   DIMP C10H12N4O7P + H2O → Deoxyinosine + Phosphate  (cytosol)

79. Nucleoside triphosphate pyrophosphorylase (datp) (NTPP5), EC 3.6.1.19, 3.6.1.9
   DATP + H2O → DAMP + H+ + Diphosphate  (cytosol)
   Genes: CLOINNGCF_022693485_18095

80. Ribonucleoside-diphosphate reductase (GDP) (RNDR2), EC 1.17.4.1
   GDP + Reduced thioredoxin → DGDP + H2O + Oxidized thioredoxin  (cytosol)
   Genes: CLOINNGCF_022693485_01175 or CLOINNGCF_022693485_02355 or CLOINNGCF_022693485_03455 or CLOINNGCF_022693485_06810 or CLOINNGCF_022693485_20155 or (CLOINNGCF_022693485_20145 and CLOINNGCF_022693485_20150)

81. Ribonucleoside-diphosphate reductase (UDP) (RNDR4), EC 1.17.4.1
   Reduced thioredoxin + UDP → DUDP + H2O + Oxidized thioredoxin  (cytosol)
   Genes: CLOINNGCF_022693485_01175 or CLOINNGCF_022693485_02355 or CLOINNGCF_022693485_03455 or CLOINNGCF_022693485_06810 or CLOINNGCF_022693485_20155 or (CLOINNGCF_022693485_20145 and CLOINNGCF_022693485_20150)

82. Ribonucleoside triphosphate reductase  ATP (RNTR1), EC 1.17.4.2
   ATP + Reduced thioredoxin → DATP + H2O + Oxidized thioredoxin  (cytosol)
   Genes: CLOINNGCF_022693485_02465 or CLOINNGCF_022693485_06810 or CLOINNGCF_022693485_14240

83. Ribonucleoside triphosphate reductase  GTP (RNTR2), EC 1.17.4.2
   GTP + Reduced thioredoxin → DGTP + H2O + Oxidized thioredoxin  (cytosol)
   Genes: CLOINNGCF_022693485_02465 or CLOINNGCF_022693485_06810 or CLOINNGCF_022693485_14240

84. Xanthosine hydrolase (XTSNH), EC 3.2.2.1
   H2O + Xanthosine → D-Ribose + Xanthine  (cytosol)
   Genes: CLOINNGCF_022693485_21680

85. DTMP kinase (DTMPK), EC 2.7.4.12, 2.7.4.13, 2.7.4.9
   ATP + DTMP ⇌ ADP + DTDP  (cytosol)
   Genes: CLOINNGCF_022693485_14280

86. Nucleoside-diphosphate kinase (ATP:dTDP) (NDPK4), EC 2.7.4.6
   ATP + DTDP ⇌ ADP + DTTP  (cytosol)
   Genes: CLOINNGCF_022693485_08120

87. Nucleoside triphosphate pyrophosphorylase (dttp) (NTPP7), EC 3.6.1.19, 3.6.1.9
   DTTP + H2O → DTMP + H+ + Diphosphate  (cytosol)
   Genes: CLOINNGCF_022693485_00750 or CLOINNGCF_022693485_18095

88. 5'-nucleotidase (dTMP) (NTD5), EC 3.1.3.35, 3.1.3.5, 3.1.3.89
   DTMP + H2O → Phosphate + Thymidine  (cytosol)
   Genes: CLOINNGCF_022693485_10810

89. Thymidine kinase (ATP:thymidine) (TMDK1), EC 2.7.1.145, 2.7.1.21
   ATP + Thymidine → ADP + DTMP + H+  (cytosol)
   Genes: CLOINNGCF_022693485_18215

Genes: CLOINNGCF_022693485_03555, CLOINNGCF_022693485_09745, CLOINNGCF_022693485_00925, CLOINNGCF_022693485_11940, CLOINNGCF_022693485_14340, CLOINNGCF_022693485_02205, CLOINNGCF_022693485_13265, CLOINNGCF_022693485_03070, CLOINNGCF_022693485_06160, CLOINNGCF_022693485_17610, CLOINNGCF_022693485_03260, CLOINNGCF_022693485_11845, CLOINNGCF_022693485_06290, CLOINNGCF_022693485_10790, CLOINNGCF_022693485_12665, CLOINNGCF_022693485_05195, CLOINNGCF_022693485_05790, CLOINNGCF_022693485_07785, CLOINNGCF_022693485_09050, CLOINNGCF_022693485_10575, CLOINNGCF_022693485_10675, CLOINNGCF_022693485_10930, CLOINNGCF_022693485_12035, CLOINNGCF_022693485_12070, CLOINNGCF_022693485_12425, CLOINNGCF_022693485_13140, CLOINNGCF_022693485_13590, CLOINNGCF_022693485_15145, CLOINNGCF_022693485_19395, CLOINNGCF_022693485_21295, CLOINNGCF_022693485_14280, CLOINNGCF_022693485_18215, CLOINNGCF_022693485_03840, CLOINNGCF_022693485_06710, CLOINNGCF_022693485_07795, CLOINNGCF_022693485_09310, CLOINNGCF_022693485_20780, CLOINNGCF_022693485_21490, CLOINNGCF_022693485_15750, CLOINNGCF_022693485_18715, CLOINNGCF_022693485_18720, CLOINNGCF_022693485_18725, CLOINNGCF_022693485_21680, CLOINNGCF_022693485_15955, CLOINNGCF_022693485_08120, CLOINNGCF_022693485_07240, CLOINNGCF_022693485_10810, CLOINNGCF_022693485_06465, CLOINNGCF_022693485_13065, CLOINNGCF_022693485_02990, CLOINNGCF_022693485_04900, CLOINNGCF_022693485_09975, CLOINNGCF_022693485_20525, CLOINNGCF_022693485_04240, CLOINNGCF_022693485_20530, CLOINNGCF_022693485_11910, CLOINNGCF_022693485_16180, CLOINNGCF_022693485_18095, CLOINNGCF_022693485_00750, CLOINNGCF_022693485_04245, CLOINNGCF_022693485_05190, CLOINNGCF_022693485_16170, CLOINNGCF_022693485_02295, CLOINNGCF_022693485_11030, CLOINNGCF_022693485_21860, CLOINNGCF_022693485_12900, CLOINNGCF_022693485_22855, CLOINNGCF_022693485_01175, CLOINNGCF_022693485_02355, CLOINNGCF_022693485_03455, CLOINNGCF_022693485_06810, CLOINNGCF_022693485_20155, CLOINNGCF_022693485_20145, CLOINNGCF_022693485_20150, CLOINNGCF_022693485_02465, CLOINNGCF_022693485_14240, CLOINNGCF_022693485_06925, CLOINNGCF_022693485_09515, CLOINNGCF_022693485_10895, CLOINNGCF_022693485_18835, CLOINNGCF_022693485_10355